Tetracycline biosynthesis in Thioalkalivibrio sp. (strain HL-EbGR7)
Subsystem of Path2Models BMID000000141449, a genome-scale metabolic model of Thioalkalivibrio sp. (strain HL-EbGR7). It holds 1 reaction and 4 genes.
The model assigns no subsystems; reactions are grouped by the KEGG pathway of their KEGG reaction, so a group may be only a fragment of its pathway. Arrows are two-way because the pipeline did not curate directions.

1. Acetyl-CoA:carbon-dioxide ligase (ADP-forming), EC 6.4.1.2
   H(+) + malonyl-CoA(5-) + ADP + phosphate ⇌ acetyl-CoA(4-) + ATP + bicarbonate  (intracellular)
   Genes: Tgr7_0368 or Tgr7_0369 or Tgr7_1177 or Tgr7_1255

Genes: Tgr7_0368, Tgr7_0369, Tgr7_1177, Tgr7_1255